One subsystem of 1196159.3 (emmamglass/PATHGENN), a genome-scale metabolic model of Listeria monocytogenes serotype 4b str. 81-0558: 14 reactions and 13 genes.
The model file names no subsystems; reactions are grouped by the subsystem or pathway that their identifiers have in BiGG, VMH, KEGG or MetaCyc, so a group may be only a fragment of its pathway.
The model names genes by KEGG entries, such as lmf:LMOf2365_0232. These are probably homologs, not this organism's own genes.

- Pantetheine + ATP ⇌ Phosphopantetheine + ADP + H+ in the cytosol. ATP:pantothenate 4'-phosphotransferase (EC 2.7.1.33, 2.7.1.34), encoded by lmf:LMOf2365_0232 or lmo:lmo0922.
- ATP + Phosphopantetheine → PPi + Dephospho-CoA in the cytosol. Pantetheine-Phosphate Adenylyltransferase (EC 2.7.7.3), encoded by lmf:LMOf2365_2083.
- ATP + Dephospho-CoA → ADP + CoA + H+ in the cytosol. Dephospho-Coa Kinase (EC 2.7.1.24), encoded by lmf:LMOf2365_1585.
- PAN + ATP ⇌ 4-phosphopantothenate + ADP + H+ in the cytosol. ATP:pantothenate 4'-phosphotransferase (EC 2.7.1.33), encoded by lmf:LMOf2365_0232 or lmo:lmo0922.
- 4-phosphopantothenate + CTP + L-Cysteine → PPi + CMP + 2 H+ + (R)-4'-Phosphopantothenoyl-L-cysteine in the cytosol. (R)-4'-Phosphopantothenate:L-Cysteine Ligase (EC 6.3.2.5), encoded by lmf:LMOf2365_1853.
- N-Pantothenoylcysteine + ATP ⇌ (R)-4'-Phosphopantothenoyl-L-cysteine + ADP + H+ in the cytosol. ATP:pantothenate 4'-phosphotransferase (EC 2.7.1.33), encoded by lmf:LMOf2365_0232 or lmo:lmo0922.
- (R)-4'-Phosphopantothenoyl-L-cysteine + H+ → CO2 + Phosphopantetheine in the cytosol. N-[(R)-4'-Phosphopantothenoyl]-L-cysteine carboxy-lyase (EC 4.1.1.36), encoded by lmf:LMOf2365_1853.
- 2 Pyruvate + H+ → CO2 + ALCTT in the cytosol. Acetolactate Synthase (EC 2.2.1.6), encoded by lmf:LMOf2365_2030 or lmo:lmo1985 or lmf:LMOf2365_2007.
- ALCTT + NADPH + H+ ⇌ 2,3-Dihydroxy-isovalerate + NADP in the cytosol. 2,3-Dihydroxy-3-Methylbutanoate:Nadp+ Oxidoreductase (Isomerizing) (EC 1.1.1.86), encoded by lmf:LMOf2365_2009.
- 2,3-Dihydroxy-isovalerate → H2O + 3-Methyl-2-oxobutanoate in the cytosol. 2,3-Dihydroxy-3-methylbutanoate hydro-lyase (EC 4.2.1.9), encoded by lmf:LMOf2365_2006.
- H2O + 3-Methyl-2-oxobutanoate + 5-10-Methylenetetrahydrofolate ⇌ 2-Dehydropantoate + Tetrahydrofolate in the cytosol. 3-CH3-2-OXOBUTANOATE-OH-CH3-XFER-RXN (EC 2.1.2.11), encoded by lmf:LMOf2365_1931.
- Pantoate + NADP ⇌ NADPH + H+ + 2-Dehydropantoate in the cytosol. (R)-Pantoate:NADP+ 2-oxidoreductase (EC 1.1.1.169), encoded by lmf:LMOf2365_2077.
- apo-ACP + CoA ⇌ Adenosine 3-5-bisphosphate + ACP in the cytosol. CoA:apo-[acyl-carrier-protein] pantetheinephosphotransferase (EC 2.7.8.-, 2.7.8.7), encoded by lmo:lmo0885.
- H2O + PAN ⇌ beta-Alanine + Pantoate in the cytosol. Pantothenate amidohydrolase (EC 3.5.1.22), no gene assigned.

Subsystem: Pantothenate and CoA biosynthesis